Cardiolipin Biosynthesis CL(20:5(5Z,8Z,11Z,14Z,17Z)/20:4(5Z,8Z,11Z,14Z)/20:5(5Z,8Z,11Z,14Z,17Z)/20:3(11Z,14Z,17Z)) (SMP0250788)

Organism: Homo sapiens
Category: Metabolite Pathway / Metabolic

Summary
Cardiolipin (CL) is an important component of the inner mitochondrial membrane where it constitutes about 20% of the total lipid composition. It is essential for the optimal function of numerous enzymes that are involved in mitochondrial energy metabolism (Wikipedia). Cardiolipin biosynthesis occurs mainly in the mitochondria, but there also exists an alternative synthesis route for CDP-diacylglycerol that takes place in the endoplasmic reticulum. This second route may supplement this pathway. All membrane-localized enzymes are coloured dark green in the image. First, dihydroxyacetone phosphate (or glycerone phosphate) from glycolysis is used by the cytosolic enzyme glycerol-3-phosphate dehydrogenase [NAD(+)] to synthesize sn-glycerol 3-phosphate. Second, the mitochondrial outer membrane enzyme glycerol-3-phosphate acyltransferase esterifies an acyl-group to the sn-1 position of sn-glycerol 3-phosphate to form 1-acyl-sn-glycerol 3-phosphate (lysophosphatidic acid or LPA). Third, the enzyme 1-acyl-sn-glycerol-3-phosphate acyltransferase converts LPA into phosphatidic acid (PA or 1,2-diacyl-sn-glycerol 3-phosphate) by esterifying an acyl-group to the sn-2 position of the glycerol backbone. PA is then transferred to the inner mitochondrial membrane to continue cardiolipin synthesis. Fourth, magnesium-dependent phosphatidate cytidylyltransferase catalyzes the conversion of PA into CDP-diacylglycerol. Fifth, CDP-diacylglycerol--glycerol-3-phosphate 3-phosphatidyltransferase synthesizes phosphatidylglycerophosphate (PGP). Sixth, phosphatidylglycerophosphatase and protein-tyrosine phosphatase dephosphorylates PGP to form phosphatidylglycerol (PG). Last, cardiolipin synthase catalyzes the synthesis of cardiolipin by transferring a phosphatidyl group from a second CDP-diacylglycerol to PG. It requires a divalent metal cation cofactor.

Reactions among these elements
1. Dihydroxyacetone phosphate + NADH => Glycerol 3-phosphate + NAD; catalyst: Glycerol-3-phosphate dehydrogenase [NAD(+)], cytoplasmic (GPD1)
2. Eicosapentaenoyl-CoA + Glycerol 3-phosphate => Coenzyme A + LysoPA(20:5(5Z,8Z,11Z,14Z,17Z)/0:0); catalyst: Glycerol-3-phosphate acyltransferase (GPAM)

Proteins
Glycerol-3-phosphate dehydrogenase [NAD(+)], cytoplasmic (GPD1, P21695); 1-Acyl-sn-glycerol-3-phosphate acyltransferase epsilon (AGPAT5, Q9NUQ2); Phosphatidate cytidylyltransferase 2 (CDS2, O95674); CDP-diacylglycerol--glycerol-3-phosphate 3-phosphatidyltransferase, mitochondrial (PGS1, Q32NB8); Phosphatidylglycerophosphatase and protein-tyrosine phosphatase 1 (PTPMT1, Q8WUK0); Cardiolipin synthase (CRLS1, Q9UJA2); Glycerol-3-phosphate acyltransferase

Genes in the diagram
GPAM

Metabolites
Arachidonyl-CoA; Coenzyme A; Cytidine monophosphate; Cytidine triphosphate; Dihydroxyacetone phosphate; Eicosapentaenoyl-CoA; Glycerol 3-phosphate; Hydrogen Ion; LysoPA(20:5(5Z,8Z,11Z,14Z,17Z)/0:0); NAD; NADH; PA(20:5(5Z,8Z,11Z,14Z,17Z)/20:4(5Z,8Z,11Z,14Z)); PG(16:0/16:0); Phosphate; Pyrophosphate; Water

References
PMID 16678169, PMID 21173190, PMID 22409430, PMID 18238778, PMID 16460752, PMID 24549054, PMID 7772607, PMID 14702039, PMID 17974005